Vitamins & Cofactor Biosynthesis in an organism or community that the file does not name
Subsystem of TorientalisShintoku (maureencarey/paradigm), a genome-scale metabolic model of an organism or community that the file does not name. It holds 4 reactions and 1 gene.
The model file names no subsystems; reactions are grouped by the subsystem or pathway that their identifiers have in BiGG, VMH, KEGG or MetaCyc, so a group may be only a fragment of its pathway.

- H+ + NADH + Oxaloacetate => L-Malate + NAD+ in the cytosol. MDHi2 (EC 1.1.1.37, 1.1.1.299), encoded by TOT_010001117-t26_1-p1.
- L-Malate + NADP+ => H+ + NADPH + Oxaloacetate in the cytosol. MDHy (EC 1.1.1.82, 1.1.1.299), encoded by TOT_010001117-t26_1-p1.
- NADP+ + Sl L c => 3-Sulfopyruvate + H+ + NADPH in the cytosol. SLDy (EC 1.1.1.272), encoded by TOT_010001117-t26_1-p1.
- 3-Sulfopyruvate + H+ + NADH => NAD+ + Sl L c in the cytosol. SLDxi2 (EC 1.1.1.310), encoded by TOT_010001117-t26_1-p1.